Riboflavin metabolism in an organism that the file does not name
Subsystem of halo_keggmodel_20 (Halo-GEM), a genome-scale metabolic model of an organism that the file does not name. It holds 12 reactions and 11 genes.

reaction | equation | compartment | EC | gene rule | PMID
GTP 7,8-8,9-dihydrolase (diphosphate-forming) | 3 H2O + GTP ⇌ Diphosphate + Formate + 2,5-Diamino-6-(5-phospho-D-ribosylamino)pyrimidin-4(3H)-one | system | 3.5.4.25 | g1740 or g2948 or g0632 | -
D-ribulose 5-phosphate formate-lyase (L-3,4-dihydroxybutan-2-one 4-phosphate-forming) | D-Ribulose 5-phosphate ⇌ Formate + L-3,4-Dihydroxybutan-2-one 4-phosphate | system | 4.1.99.12 | g1740 or g0632 | -
5-amino-6-(D-ribitylamino)uracil butanedionetransferase | 5-Amino-6-(1-D-ribitylamino)uracil + L-3,4-Dihydroxybutan-2-one 4-phosphate ⇌ 2 H2O + Orthophosphate + 6,7-Dimethyl-8-(D-ribityl)lumazine | system | 2.5.1.78 | g0631 or g1443 | -
6,7-Dimethyl-8-(1-D-ribityl)lumazine:6,7-dimethyl-8-(1-D-ribityl)lumazine 2,3-butanediyltransferase | 2 6,7-Dimethyl-8-(D-ribityl)lumazine ⇌ Riboflavin + 5-Amino-6-(1-D-ribitylamino)uracil | system | 2.5.1.9 | g3666 | -
riboflavin-5-phosphate phosphohydrolase | H2O + FMN ⇌ Orthophosphate + Riboflavin | system | 3.1.3.2, 3.1.3.102 | g1803 or g3048 | -
ATP:riboflavin 5'-phosphotransferase | ATP + Riboflavin ⇌ ADP + FMN | system | 2.7.1.26 | g1339 | -
ATP:FMN adenylyltransferase | ATP + FMN ⇌ Diphosphate + FAD | system | 2.7.7.2 | g1339 | -
FMNH2:NAD+ oxidoreductase | NAD+ + Reduced FMN ⇌ NADH + FMN + H+ | system | 1.5.1.36, 1.5.1.39, 1.5.1.41, 1.5.1.42 | g0801 | -
FMNH2:NADP+ oxidoreductase | NADP+ + Reduced FMN ⇌ NADPH + FMN + H+ | system | 1.5.1.38, 1.5.1.39, 1.5.1.- | g0801 | -
5-amino-6-(5-phospho-D-ribitylamino)uracil phosphohydrolase | H2O + 5-Amino-6-(5'-phospho-D-ribitylamino)uracil ⇌ Orthophosphate + 5-Amino-6-(1-D-ribitylamino)uracil | system | 3.1.3.104 | g1803 or g3048 | -
2,5-Diamino-6-hydroxy-4-(5-phosphoribosylamino)-pyrimidine 2-aminohydrolase | H2O + 2,5-Diamino-6-(5-phospho-D-ribosylamino)pyrimidin-4(3H)-one ⇌ Ammonia + 5-Amino-6-(5'-phosphoribosylamino)uracil | system | 3.5.4.26 | g0633 | -
5-amino-6-(5-phosphoribitylamino)uracil:NADP+ 1'-oxidoreductase | NADP+ + 5-Amino-6-(5'-phospho-D-ribitylamino)uracil ⇌ NADPH + H+ + 5-Amino-6-(5'-phosphoribosylamino)uracil | system | 1.1.1.193 | g0633 | -

Genes: g3666, g1339, g1740, g2948, g0632, g1803, g3048, g0633, g0631, g1443, g0801